Pseudomonas putida GB-1 SEED model (ModelSEED/ProjectNotebooks): Glycine cleavage system
Organism: Pseudomonas putida
3 reactions and 9 genes.

reaction | equation | compartment | EC | gene rule | PMID
glycine:lipoylprotein oxidoreductase (decarboxylating and | Glycine + H+ + Lipoylprotein => CO2 + S-Aminomethyldihydrolipoylprotein | cytosol | 1.4.4.2 | (peg.3071) or (peg.5218) or (peg.987) | -
S-aminomethyldihydrolipoylprotein:(6S)-tetrahydrofolate | Tetrahydrofolate + S-Aminomethyldihydrolipoylprotein => NH3 + 5-10-Methylenetetrahydrofolate + Dihydrolipolprotein | cytosol | 2.1.2.10 | (peg.3072) or (peg.5219 and peg.5220) or (peg.985) or (peg.988) | -
dihydrolipoylprotein:NAD+ oxidoreductase | NAD + Dihydrolipolprotein <=> NADH + H+ + Lipoylprotein | cytosol | 1.8.1.4 | (peg.3071 and peg.3072) or (peg.5218 and peg.5219) or (peg.5381) or (peg.987 and peg.988) | -

Genes: peg.3071, peg.5218, peg.987, peg.3072, peg.5219, peg.5220, peg.985, peg.988, peg.5381